A KEGG organism pathway
Organism: Candidatus Jettenia sp. (Prokaryotes > Bacteria > Planctomycetota > Jettenia)
The steps and any description are KEGG's general ones. This genome's genes are matched to them by orthology.
Only part of this genome's gene assignments is listed here. (part 1 of 2)

Reaction sequence 1
(1) Pyruvate <=> (S)-2-Acetolactate. (S)-2-Acetolactate + CO2 <=> 2 Pyruvate (R00226, EC 2.2.1.6). Catalysed by acetolactate synthase I/II/III large subunit: ilvB (L3J17_05450); acetolactate synthase I/III small subunit: ilvN (L3J17_03400).
(2) (S)-2-Acetolactate <=> 3-Hydroxy-3-methyl-2-oxobutanoic acid (R05071, EC 1.1.1.86). Catalysed by ketol-acid reductoisomerase: ilvC (L3J17_03395).
(3) 3-Hydroxy-3-methyl-2-oxobutanoic acid <=> (R)-2,3-Dihydroxy-3-methylbutanoate. (R)-2,3-Dihydroxy-3-methylbutanoate + NADP+ <=> 3-Hydroxy-3-methyl-2-oxobutanoic acid + NADPH + H+ (R04440, EC 1.1.1.86). Catalysed by ketol-acid reductoisomerase: ilvC.
  Alternative to steps 2-3: (S)-2-Acetolactate => (R)-2,3-Dihydroxy-3-methylbutanoate. (R)-2,3-Dihydroxy-3-methylbutanoate + NADP+ <=> (S)-2-Acetolactate + NADPH + H+ (R04439, EC 1.1.1.86). Catalysed by ketol-acid reductoisomerase: ilvC.
(4) (R)-2,3-Dihydroxy-3-methylbutanoate <=> 3-Methyl-2-oxobutanoic acid. (R)-2,3-Dihydroxy-3-methylbutanoate <=> 3-Methyl-2-oxobutanoic acid + H2O (R04441, EC 4.2.1.9). Catalysed by dihydroxy-acid dehydratase: ilvD (L3J17_10405).
(5) 3-Methyl-2-oxobutanoic acid <=> L-Valine. L-Valine + 2-Oxoglutarate <=> 3-Methyl-2-oxobutanoic acid + L-Glutamate (R01214, EC 2.6.1.42). Catalysed by branched-chain amino acid aminotransferase: ilvE (L3J17_03510), pabC (L3J17_06165).
(6) New starting compound: 2-Oxobutanoate <=> (S)-2-Aceto-2-hydroxybutanoate. Pyruvate + 2-Oxobutanoate <=> (S)-2-Aceto-2-hydroxybutanoate + CO2 (R08648, EC 2.2.1.6). Catalysed by acetolactate synthase I/II/III large subunit: ilvB; acetolactate synthase I/III small subunit: ilvN.
(7) (S)-2-Aceto-2-hydroxybutanoate <=> (R)-3-Hydroxy-3-methyl-2-oxopentanoate (R05069, EC 1.1.1.86). Catalysed by ketol-acid reductoisomerase: ilvC.
(8) (R)-3-Hydroxy-3-methyl-2-oxopentanoate <=> (R)-2,3-Dihydroxy-3-methylpentanoate. (R)-2,3-Dihydroxy-3-methylpentanoate + NADP+ <=> (R)-3-Hydroxy-3-methyl-2-oxopentanoate + NADPH + H+ (R05068, EC 1.1.1.86). Catalysed by ketol-acid reductoisomerase: ilvC.
(9) (R)-2,3-Dihydroxy-3-methylpentanoate <=> (S)-3-Methyl-2-oxopentanoic acid. (R)-2,3-Dihydroxy-3-methylpentanoate <=> (S)-3-Methyl-2-oxopentanoic acid + H2O (R05070, EC 4.2.1.9). Catalysed by dihydroxy-acid dehydratase: ilvD.
(10) (S)-3-Methyl-2-oxopentanoic acid <=> L-Isoleucine. L-Isoleucine + 2-Oxoglutarate <=> (S)-3-Methyl-2-oxopentanoic acid + L-Glutamate (R02199, EC 2.6.1.42). Catalysed by branched-chain amino acid aminotransferase: ilvE, pabC.

Reaction sequence 2
(1) L-Aspartate <=> 4-Phospho-L-aspartate. ATP + L-Aspartate <=> ADP + 4-Phospho-L-aspartate (R00480, EC 2.7.2.4). Catalysed by aspartate kinase: L3J17_00060.
(2) 4-Phospho-L-aspartate <=> L-Aspartate 4-semialdehyde. L-Aspartate 4-semialdehyde + Orthophosphate + NADP+ <=> 4-Phospho-L-aspartate + NADPH + H+ (R02291, EC 1.2.1.11). Catalysed by aspartate-semialdehyde dehydrogenase: L3J17_12520.
(3) L-Aspartate 4-semialdehyde <=> (2S,4S)-4-Hydroxy-2,3,4,5-tetrahydrodipicolinate. L-Aspartate 4-semialdehyde + Pyruvate <=> (2S,4S)-4-Hydroxy-2,3,4,5-tetrahydrodipicolinate + H2O (R10147, EC 4.3.3.7). Catalysed by 4-hydroxy-tetrahydrodipicolinate synthase: dapA (L3J17_15425).
(4) (2S,4S)-4-Hydroxy-2,3,4,5-tetrahydrodipicolinate <=> 2,3,4,5-Tetrahydrodipicolinate. 2,3,4,5-Tetrahydrodipicolinate + NAD+ + H2O <=> (2S,4S)-4-Hydroxy-2,3,4,5-tetrahydrodipicolinate + NADH + H+ (R04198, EC 1.17.1.8). Catalysed by 4-hydroxy-tetrahydrodipicolinate reductase: dapB (L3J17_15705). Alternatively: 2,3,4,5-Tetrahydrodipicolinate + NADP+ + H2O <=> (2S,4S)-4-Hydroxy-2,3,4,5-tetrahydrodipicolinate + NADPH + H+ (R04199, EC 1.17.1.8). Catalysed by 4-hydroxy-tetrahydrodipicolinate reductase: dapB.
(5) 2,3,4,5-Tetrahydrodipicolinate <=> LL-2,6-Diaminoheptanedioate. LL-2,6-Diaminoheptanedioate + 2-Oxoglutarate <=> 2,3,4,5-Tetrahydrodipicolinate + L-Glutamate + H2O (R07613, EC 2.6.1.83). Catalysed by LL-diaminopimelate aminotransferase: L3J17_09105.
(6) LL-2,6-Diaminoheptanedioate <=> meso-2,6-Diaminoheptanedioate (R02735, EC 5.1.1.7). Catalysed by diaminopimelate epimerase: dapF (L3J17_10155).
(7) meso-2,6-Diaminoheptanedioate <=> L-Lysine. meso-2,6-Diaminoheptanedioate <=> L-Lysine + CO2 (R00451, EC 4.1.1.20). Catalysed by diaminopimelate decarboxylase: lysA (L3J17_03355).

Reaction sequence 3
(1) Phosphoenolpyruvate + D-Erythrose 4-phosphate <=> 2-Dehydro-3-deoxy-D-arabino-heptonate 7-phosphate. Phosphoenolpyruvate + D-Erythrose 4-phosphate + H2O <=> 2-Dehydro-3-deoxy-D-arabino-heptonate 7-phosphate + Orthophosphate (R01826, EC 2.5.1.54). Catalysed by 3-deoxy-7-phosphoheptulonate synthase: aroF (L3J17_09095).
(2) 2-Dehydro-3-deoxy-D-arabino-heptonate 7-phosphate <=> 3-Dehydroquinate. 2-Dehydro-3-deoxy-D-arabino-heptonate 7-phosphate <=> 3-Dehydroquinate + Orthophosphate (R03083, EC 4.2.3.4). Catalysed by 3-dehydroquinate synthase: L3J17_02745, aroB (L3J17_09845).
(3) 3-Dehydroquinate <=> 3-Dehydroshikimate. 3-Dehydroquinate <=> 3-Dehydroshikimate + H2O (R03084, EC 4.2.1.10). Catalysed by 3-dehydroquinate dehydratase / shikimate dehydrogenase: L3J17_03595.
(4) 3-Dehydroshikimate <=> Shikimate. Shikimate + NADP+ <=> 3-Dehydroshikimate + NADPH + H+ (R02413, EC 1.1.1.25). Catalysed by 3-dehydroquinate dehydratase / shikimate dehydrogenase: L3J17_03595.
(5) Shikimate <=> Shikimate 3-phosphate. ATP + Shikimate <=> ADP + Shikimate 3-phosphate (R02412, EC 2.7.1.71). Catalysed by shikimate kinase: L3J17_03590.
(6) Shikimate 3-phosphate <=> 5-O-(1-Carboxyvinyl)-3-phosphoshikimate. Phosphoenolpyruvate + Shikimate 3-phosphate <=> Orthophosphate + 5-O-(1-Carboxyvinyl)-3-phosphoshikimate (R03460, EC 2.5.1.19). Catalysed by 3-phosphoshikimate 1-carboxyvinyltransferase: aroA (L3J17_00335).
(7) 5-O-(1-Carboxyvinyl)-3-phosphoshikimate <=> Chorismate. 5-O-(1-Carboxyvinyl)-3-phosphoshikimate <=> Chorismate + Orthophosphate (R01714, EC 4.2.3.5). Catalysed by chorismate synthase: aroC (L3J17_15995).

Reaction sequence 4
(1) Chorismate <=> Anthranilate. Chorismate + Ammonia <=> Anthranilate + Pyruvate + H2O (R00985, EC 4.1.3.27). Catalysed by anthranilate synthase component I: trpE (L3J17_10385); anthranilate synthase component II: L3J17_04465. Alternatively: Chorismate + L-Glutamine <=> Anthranilate + Pyruvate + L-Glutamate (R00986, EC 4.1.3.27). Catalysed by anthranilate synthase component I: trpE; anthranilate synthase component II: L3J17_04465.
(2) Anthranilate <=> N-(5-Phospho-D-ribosyl)anthranilate. N-(5-Phospho-D-ribosyl)anthranilate + Diphosphate <=> Anthranilate + 5-Phospho-alpha-D-ribose 1-diphosphate (R01073, EC 2.4.2.18). Catalysed by anthranilate phosphoribosyltransferase: trpD (L3J17_11740).
(3) N-(5-Phospho-D-ribosyl)anthranilate <=> 1-(2-Carboxyphenylamino)-1-deoxy-D-ribulose 5-phosphate (R03509, EC 5.3.1.24). Catalysed by phosphoribosylanthranilate isomerase: L3J17_03430.
(4) 1-(2-Carboxyphenylamino)-1-deoxy-D-ribulose 5-phosphate <=> Indoleglycerol phosphate. 1-(2-Carboxyphenylamino)-1-deoxy-D-ribulose 5-phosphate <=> Indoleglycerol phosphate + CO2 + H2O (R03508, EC 4.1.1.48). Catalysed by indole-3-glycerol phosphate synthase: L3J17_02570.
(5) Indoleglycerol phosphate <=> L-Tryptophan. L-Serine + Indoleglycerol phosphate <=> L-Tryptophan + D-Glyceraldehyde 3-phosphate + H2O (R02722, EC 4.2.1.20). Catalysed by tryptophan synthase alpha chain: trpA (L3J17_08085); tryptophan synthase beta chain: trpB (L3J17_08090).

Reaction sequence 5
(1) D-Glucose 1-phosphate <=> ADP-glucose. ATP + D-Glucose 1-phosphate <=> Diphosphate + ADP-glucose (R00948, EC 2.7.7.27). Catalysed by glucose-1-phosphate adenylyltransferase: L3J17_08515, glgC (L3J17_10035).
(2) ADP-glucose <=> Amylose. ADP-glucose + Amylose <=> ADP + Amylose (R02421, EC 2.4.1.21). Catalysed by starch synthase: glgA (L3J17_02450).
(3) Amylose <=> Starch (R02110, EC 2.4.1.18). Catalysed by 1,4-alpha-glucan branching enzyme: glgB (L3J17_00300); 1,4-alpha-glucan branching enzyme: L3J17_13515.
(4) Starch <=> Maltodextrin. Starch + n H2O <=> (n+1) Maltodextrin (R11261, EC 3.2.1.68). Catalysed by isoamylase: glgX (L3J17_09530).
(5) Maltodextrin <=> 1-alpha-D-[(1->4)-alpha-D-Glucosyl](n-1)-alpha-D-glucopyranoside (R01824, EC 5.4.99.15). Catalysed by (1->4)-alpha-D-glucan 1-alpha-D-glucosylmutase: L3J17_00310.
(6) 1-alpha-D-[(1->4)-alpha-D-Glucosyl](n-1)-alpha-D-glucopyranoside <=> alpha,alpha-Trehalose. 1-alpha-D-[(1->4)-alpha-D-Glucosyl](n-1)-alpha-D-glucopyranoside + H2O <=> alpha,alpha-Trehalose + Maltodextrin (R11256, EC 3.2.1.141). Catalysed by maltooligosyltrehalose trehalohydrolase: treZ (L3J17_00285).

Reaction sequence 6
(1) 3-Methyl-2-oxobutanoic acid + Acetyl-CoA <=> alpha-Isopropylmalate. alpha-Isopropylmalate + CoA <=> Acetyl-CoA + 3-Methyl-2-oxobutanoic acid + H2O (R01213, EC 2.3.3.13). Catalysed by 2-isopropylmalate synthase: cimA (L3J17_00070), L3J17_03600.
(2) alpha-Isopropylmalate <=> (2R,3S)-3-Isopropylmalate. alpha-Isopropylmalate <=> 2-Isopropylmaleate + H2O (R03968, EC 4.2.1.33). Catalysed by 3-isopropylmalate/(R)-2-methylmalate dehydratase large subunit: leuC (L3J17_10770); 3-isopropylmalate/(R)-2-methylmalate dehydratase small subunit: leuD (L3J17_10760). Then: (2R,3S)-3-Isopropylmalate <=> 2-Isopropylmaleate + H2O (R04001, EC 4.2.1.33). Catalysed by 3-isopropylmalate/(R)-2-methylmalate dehydratase large subunit: leuC; 3-isopropylmalate/(R)-2-methylmalate dehydratase small subunit: leuD.
(3) (2R,3S)-3-Isopropylmalate => 4-Methyl-2-oxopentanoate. (2R,3S)-3-Isopropylmalate + NAD+ <=> (2S)-2-Isopropyl-3-oxosuccinate + NADH + H+ (R04426, EC 1.1.1.85). Catalysed by 3-isopropylmalate dehydrogenase: leuB (L3J17_06545). Then: 4-Methyl-2-oxopentanoate + CO2 <=> (2S)-2-Isopropyl-3-oxosuccinate (R01652). Non-enzymatic.

Reaction sequence 7
(1) D-Glucose 1-phosphate <=> dTDP-glucose. dTTP + D-Glucose 1-phosphate <=> Diphosphate + dTDP-glucose (R02328, EC 2.7.7.24). Catalysed by glucose-1-phosphate thymidylyltransferase: rfbA (L3J17_04155); UDP-N-acetylglucosamine diphosphorylase / glucose-1-phosphate thymidylyltransferase / UDP-N-acetylgalactosamine diphosphorylase / glucosamine-1-phosphate N-acetyltransferase / galactosamine-1-phosphate N-acetyltransferase: L3J17_08470.
(2) dTDP-glucose <=> dTDP-4-oxo-6-deoxy-D-glucose. dTDP-glucose <=> dTDP-4-oxo-6-deoxy-D-glucose + H2O (R06513, EC 4.2.1.46). Catalysed by dTDP-glucose 4,6-dehydratase: L3J17_00700, L3J17_09730, rfbB (L3J17_15040).
(3) dTDP-4-oxo-6-deoxy-D-glucose <=> dTDP-4-dehydro-beta-L-rhamnose (R06514, EC 5.1.3.13). Catalysed by dTDP-4-dehydrorhamnose 3,5-epimerase: rfbC (L3J17_01990), rfbC (L3J17_04145).
(4) dTDP-4-dehydro-beta-L-rhamnose <=> dTDP-L-rhamnose. dTDP-L-rhamnose + NADP+ <=> dTDP-4-dehydro-beta-L-rhamnose + NADPH + H+ (R02777, EC 1.1.1.133). Catalysed by dTDP-4-dehydrorhamnose reductase: rfbD (L3J17_06760), L3J17_11070.

Reaction sequence 8
(1) Siroheme <=> 12,18-Didecarboxysiroheme. Siroheme <=> 12,18-Didecarboxysiroheme + 2 CO2 (R12000, EC 4.1.1.111). Catalysed by siroheme decarboxylase: L3J17_06485, L3J17_06490.
(2) 12,18-Didecarboxysiroheme <=> Fe-coproporphyrin III (R12001). Catalysed by Fe-coproporphyrin III synthase: ahbC (L3J17_10690).
(3) Fe-coproporphyrin III <=> Heme. Fe-coproporphyrin III + 2 S-Adenosyl-L-methionine <=> Heme + 2 CO2 + 2 5'-Deoxyadenosine + 2 L-Methionine (R12002, EC 1.3.98.6). Catalysed by AdoMet-dependent heme synthase: L3J17_00065, L3J17_00345.

Reaction sequence 9
(1) L-Serine <=> O-Acetyl-L-serine. L-Serine + Acetyl-CoA <=> O-Acetyl-L-serine + CoA (R00586, EC 2.3.1.30). Catalysed by serine O-acetyltransferase: cysE (L3J17_14610).
(2) O-Acetyl-L-serine + Hydrogen sulfide <=> L-Cysteine. O-Acetyl-L-serine + Hydrogen sulfide <=> L-Cysteine + Acetate (R00897, EC 2.5.1.47). Catalysed by cysteine synthase: cysK (L3J17_14615).

Reaction sequence 10 (genes listed for only part of it)
(1) GTP <=> 2,5-Diamino-6-(5-phospho-D-ribosylamino)pyrimidin-4(3H)-one. GTP + 4 H2O <=> Formate + 2,5-Diamino-6-(5-phospho-D-ribosylamino)pyrimidin-4(3H)-one + 2 Orthophosphate (R00425, EC 3.5.4.25). Catalysed by 3,4-dihydroxy 2-butanone 4-phosphate synthase / GTP cyclohydrolase II: L3J17_08645.
(2) 2,5-Diamino-6-(5-phospho-D-ribosylamino)pyrimidin-4(3H)-one <=> 5-Amino-6-(5'-phosphoribosylamino)uracil. 2,5-Diamino-6-(5-phospho-D-ribosylamino)pyrimidin-4(3H)-one + H2O <=> 5-Amino-6-(5'-phosphoribosylamino)uracil + Ammonia (R03459, EC 3.5.4.26). Catalysed by diaminohydroxyphosphoribosylaminopyrimidine deaminase / 5-amino-6-(5-phosphoribosylamino)uracil reductase: ribD (L3J17_00330).
(3) 5-Amino-6-(5'-phosphoribosylamino)uracil <=> 5-Amino-6-(5'-phospho-D-ribitylamino)uracil. 5-Amino-6-(5'-phospho-D-ribitylamino)uracil + NADP+ <=> 5-Amino-6-(5'-phosphoribosylamino)uracil + NADPH + H+ (R03458, EC 1.1.1.193). Catalysed by diaminohydroxyphosphoribosylaminopyrimidine deaminase / 5-amino-6-(5-phosphoribosylamino)uracil reductase: ribD.
(4) 5-Amino-6-(5'-phospho-D-ribitylamino)uracil <=> 5-Amino-6-(1-D-ribitylamino)uracil. Reaction R07280.
(5) New starting compound: D-Ribulose 5-phosphate <=> L-3,4-Dihydroxybutan-2-one 4-phosphate. D-Ribulose 5-phosphate <=> L-3,4-Dihydroxybutan-2-one 4-phosphate + Formate (R07281, EC 4.1.99.12). Catalysed by 3,4-dihydroxy 2-butanone 4-phosphate synthase / GTP cyclohydrolase II: L3J17_08645.
(6) 5-Amino-6-(1-D-ribitylamino)uracil + L-3,4-Dihydroxybutan-2-one 4-phosphate <=> 6,7-Dimethyl-8-(D-ribityl)lumazine. 5-Amino-6-(1-D-ribitylamino)uracil + L-3,4-Dihydroxybutan-2-one 4-phosphate <=> 6,7-Dimethyl-8-(D-ribityl)lumazine + 2 H2O + Orthophosphate (R04457, EC 2.5.1.78). Catalysed by 6,7-dimethyl-8-ribityllumazine synthase: ribE (L3J17_15190).
(7) 6,7-Dimethyl-8-(D-ribityl)lumazine <=> Riboflavin. 2 6,7-Dimethyl-8-(D-ribityl)lumazine <=> Riboflavin + 5-Amino-6-(1-D-ribitylamino)uracil (R00066, EC 2.5.1.9). Catalysed by riboflavin synthase: ribE (L3J17_02895).
(8) Riboflavin <=> FMN. ATP + Riboflavin <=> ADP + FMN (R00549, EC 2.7.1.26). Catalysed by riboflavin kinase / FMN adenylyltransferase: L3J17_15245.
(9) FMN <=> FAD. ATP + FMN <=> Diphosphate + FAD (R00161, EC 2.7.7.2). Catalysed by riboflavin kinase / FMN adenylyltransferase: L3J17_15245.

Reaction sequence 11 (genes listed for only part of it)
(1) 5-Phospho-alpha-D-ribose 1-diphosphate <=> 1-(5-Phospho-D-ribosyl)-ATP. 1-(5-Phospho-D-ribosyl)-ATP + Diphosphate <=> ATP + 5-Phospho-alpha-D-ribose 1-diphosphate (R01071, EC 2.4.2.17). Catalysed by ATP phosphoribosyltransferase: hisG (L3J17_04435).
(2) 1-(5-Phospho-D-ribosyl)-ATP <=> Phosphoribosyl-AMP. Reaction R04035.
(3) Phosphoribosyl-AMP <=> 5-(5-Phospho-D-ribosylaminoformimino)-1-(5-phosphoribosyl)-imidazole-4-carboxamide. Phosphoribosyl-AMP + H2O <=> 5-(5-Phospho-D-ribosylaminoformimino)-1-(5-phosphoribosyl)-imidazole-4-carboxamide (R04037, EC 3.5.4.19). Catalysed by phosphoribosyl-AMP cyclohydrolase: L3J17_13020.
(4) 5-(5-Phospho-D-ribosylaminoformimino)-1-(5-phosphoribosyl)-imidazole-4-carboxamide <=> N-(5'-Phospho-D-1'-ribulosylformimino)-5-amino-1-(5''-phospho-D-ribosyl)-4-imidazolecarboxamide (R04640, EC 5.3.1.16). Catalysed by phosphoribosylformimino-5-aminoimidazole carboxamide ribotide isomerase: hisA (L3J17_08495).
(5) N-(5'-Phospho-D-1'-ribulosylformimino)-5-amino-1-(5''-phospho-D-ribosyl)-4-imidazolecarboxamide <=> D-erythro-1-(Imidazol-4-yl)glycerol 3-phosphate. N-(5'-Phospho-D-1'-ribulosylformimino)-5-amino-1-(5''-phospho-D-ribosyl)-4-imidazolecarboxamide + L-Glutamine <=> D-erythro-1-(Imidazol-4-yl)glycerol 3-phosphate + 1-(5'-Phosphoribosyl)-5-amino-4-imidazolecarboxamide + L-Glutamate (R04558, EC 4.3.2.10). Catalysed by imidazole glycerol-phosphate synthase subunit HisF: hisF (L3J17_08155); imidazole glycerol-phosphate synthase subunit HisH: hisH (L3J17_08500).
(6) D-erythro-1-(Imidazol-4-yl)glycerol 3-phosphate <=> 3-(Imidazol-4-yl)-2-oxopropyl phosphate. D-erythro-1-(Imidazol-4-yl)glycerol 3-phosphate <=> 3-(Imidazol-4-yl)-2-oxopropyl phosphate + H2O (R03457, EC 4.2.1.19). Catalysed by imidazoleglycerol-phosphate dehydratase: hisB (L3J17_12500).
(7) 3-(Imidazol-4-yl)-2-oxopropyl phosphate <=> L-Histidinol phosphate. L-Histidinol phosphate + 2-Oxoglutarate <=> 3-(Imidazol-4-yl)-2-oxopropyl phosphate + L-Glutamate (R03243, EC 2.6.1.9). Catalysed by histidinol-phosphate aminotransferase: hisC (L3J17_12505).
(8) L-Histidinol phosphate <=> L-Histidinol. Reaction R03013.
(9) L-Histidinol <=> L-Histidinal. L-Histidinol + NAD+ <=> L-Histidinal + NADH + H+ (R03012, EC 1.1.1.23). Catalysed by histidinol dehydrogenase: hisD (L3J17_12510).
(10) L-Histidinal <=> L-Histidine. L-Histidinal + H2O + NAD+ <=> L-Histidine + NADH + H+ (R01163, EC 1.1.1.23). Catalysed by histidinol dehydrogenase: hisD.

Reaction sequence 12 (genes listed for only part of it)
(1) L-Glutamate <=> L-Glutamyl-tRNA(Glu). tRNA(Glu) + L-Glutamate + ATP <=> L-Glutamyl-tRNA(Glu) + Diphosphate + AMP (R05578, EC 6.1.1.17). Catalysed by glutamyl-tRNA synthetase: gltX (L3J17_02870), gltX (L3J17_09430).
(2) L-Glutamyl-tRNA(Glu) <=> (S)-4-Amino-5-oxopentanoate. L-Glutamyl-tRNA(Glu) + NADPH + H+ <=> (S)-4-Amino-5-oxopentanoate + tRNA(Glu) + NADP+ (R04109, EC 1.2.1.70). Catalysed by glutamyl-tRNA reductase: hemA (L3J17_01455).
(3) (S)-4-Amino-5-oxopentanoate <=> 5-Aminolevulinate. 5-Aminolevulinate <=> (S)-4-Amino-5-oxopentanoate (R02272, EC 5.4.3.8). Catalysed by glutamate-1-semialdehyde 2,1-aminomutase: hemL (L3J17_14985).
(4) 5-Aminolevulinate <=> Porphobilinogen. 2 5-Aminolevulinate <=> Porphobilinogen + 2 H2O (R00036, EC 4.2.1.24). Catalysed by porphobilinogen synthase: hemB (L3J17_07180).
(5) Porphobilinogen <=> Hydroxymethylbilane. 4 Porphobilinogen + H2O <=> Hydroxymethylbilane + 4 Ammonia (R00084, EC 2.5.1.61). Catalysed by hydroxymethylbilane synthase: hemC (L3J17_06605).
(6) Hydroxymethylbilane <=> Uroporphyrinogen III. Hydroxymethylbilane <=> Uroporphyrinogen III + H2O (R03165, EC 4.2.1.75). Catalysed by uroporphyrinogen III methyltransferase / synthase: cobA (L3J17_10945).
(7) Uroporphyrinogen III <=> Coproporphyrinogen III. Uroporphyrinogen III <=> Coproporphyrinogen III + 4 CO2 (R03197, EC 4.1.1.37). Catalysed by uroporphyrinogen decarboxylase: L3J17_14540.
(8) Coproporphyrinogen III <=> Protoporphyrinogen IX. Reaction R03220 or R06895.
(9) Protoporphyrinogen IX => Protoporphyrin. Reaction R03222 or R09489 or R12605.
(10) Protoporphyrin <=> Heme. Reaction R00310.

Reaction sequence 13 (genes listed for only part of it)
(1) D-Glyceraldehyde 3-phosphate + Pyruvate <=> 1-Deoxy-D-xylulose 5-phosphate. Pyruvate + D-Glyceraldehyde 3-phosphate <=> 1-Deoxy-D-xylulose 5-phosphate + CO2 (R05636, EC 2.2.1.7). Catalysed by 1-deoxy-D-xylulose-5-phosphate synthase: dxs (L3J17_04235).
(2) 1-Deoxy-D-xylulose 5-phosphate <=> 2-C-Methyl-D-erythritol 4-phosphate. 2-C-Methyl-D-erythritol 4-phosphate + NADP+ <=> 1-Deoxy-D-xylulose 5-phosphate + NADPH + H+ (R05688, EC 1.1.1.267). Catalysed by 1-deoxy-D-xylulose-5-phosphate reductoisomerase: L3J17_09250.
(3) 2-C-Methyl-D-erythritol 4-phosphate <=> 4-(Cytidine 5'-diphospho)-2-C-methyl-D-erythritol. 2-C-Methyl-D-erythritol 4-phosphate + CTP <=> 4-(Cytidine 5'-diphospho)-2-C-methyl-D-erythritol + Diphosphate (R05633, EC 2.7.7.60). Catalysed by 2-C-methyl-D-erythritol 4-phosphate cytidylyltransferase: ispD (L3J17_05070).
(4) 4-(Cytidine 5'-diphospho)-2-C-methyl-D-erythritol <=> 2-Phospho-4-(cytidine 5'-diphospho)-2-C-methyl-D-erythritol. 4-(Cytidine 5'-diphospho)-2-C-methyl-D-erythritol + ATP <=> 2-Phospho-4-(cytidine 5'-diphospho)-2-C-methyl-D-erythritol + ADP (R05634, EC 2.7.1.148). Catalysed by 4-diphosphocytidyl-2-C-methyl-D-erythritol kinase: ispE (L3J17_05460).
(5) 2-Phospho-4-(cytidine 5'-diphospho)-2-C-methyl-D-erythritol <=> 2-C-Methyl-D-erythritol 2,4-cyclodiphosphate. 2-Phospho-4-(cytidine 5'-diphospho)-2-C-methyl-D-erythritol <=> 2-C-Methyl-D-erythritol 2,4-cyclodiphosphate + CMP (R05637, EC 4.6.1.12). Catalysed by 2-C-methyl-D-erythritol 2,4-cyclodiphosphate synthase: ispF (L3J17_03900).
(6) 2-C-Methyl-D-erythritol 2,4-cyclodiphosphate <=> 1-Hydroxy-2-methyl-2-butenyl 4-diphosphate. 2-C-Methyl-D-erythritol 2,4-cyclodiphosphate + 2 Reduced ferredoxin <=> 1-Hydroxy-2-methyl-2-butenyl 4-diphosphate + H2O + 2 Oxidized ferredoxin (R08689, EC 1.17.7.1). Catalysed by (E)-4-hydroxy-3-methylbut-2-enyl-diphosphate synthase: ispG (L3J17_09255). Alternatively: 1-Hydroxy-2-methyl-2-butenyl 4-diphosphate + H2O + Oxidized flavodoxin <=> 2-C-Methyl-D-erythritol 2,4-cyclodiphosphate + Reduced flavodoxin (R10859, EC 1.17.7.3). Catalysed by (E)-4-hydroxy-3-methylbut-2-enyl-diphosphate synthase: ispG.
(7) 1-Hydroxy-2-methyl-2-butenyl 4-diphosphate <=> Isopentenyl diphosphate. Reaction R05884.
(8) Isopentenyl diphosphate <=> Dimethylallyl diphosphate. Reaction R01123.

Reaction sequence 14 (genes listed for only part of it)
(1) L-Glutamyl-tRNA(Glu) <=> (S)-4-Amino-5-oxopentanoate. Reaction R04109 (hemA), as in step 2 of reaction sequence 12.
(2) (S)-4-Amino-5-oxopentanoate <=> 5-Aminolevulinate. Reaction R02272 (hemL), as in step 3 of reaction sequence 12.
(3) 5-Aminolevulinate <=> Porphobilinogen. Reaction R00036 (hemB), as in step 4 of reaction sequence 12.
(4) Porphobilinogen <=> Hydroxymethylbilane. Reaction R00084 (hemC), as in step 5 of reaction sequence 12.
(5) Hydroxymethylbilane <=> Uroporphyrinogen III. Reaction R03165 (cobA), as in step 6 of reaction sequence 12.
(6) Uroporphyrinogen III <=> Precorrin 2. 2 S-Adenosyl-L-methionine + Uroporphyrinogen III <=> 2 S-Adenosyl-L-homocysteine + Precorrin 2 (R03194, EC 2.1.1.107). Catalysed by uroporphyrinogen III methyltransferase / synthase: cobA.
(7) Precorrin 2 <=> Sirohydrochlorin. Precorrin 2 + NAD+ <=> Sirohydrochlorin + NADH + H+ (R03947, EC 1.3.1.76). Catalysed by precorrin-2 dehydrogenase: L3J17_03350.
(8) Sirohydrochlorin <=> Siroheme. Reaction R02864.

Reaction sequence 15 (genes listed for only part of it)
(1) L-Aspartate <=> 4-Phospho-L-aspartate. Reaction R00480 (L3J17_00060), as in step 1 of reaction sequence 2.
(2) 4-Phospho-L-aspartate <=> L-Aspartate 4-semialdehyde. Reaction R02291 (L3J17_12520), as in step 2 of reaction sequence 2.
(3) L-Aspartate 4-semialdehyde <=> L-Homoserine. L-Homoserine + NAD+ <=> L-Aspartate 4-semialdehyde + NADH + H+ (R01773, EC 1.1.1.3). Catalysed by homoserine dehydrogenase: L3J17_09160. Alternatively: L-Homoserine + NADP+ <=> L-Aspartate 4-semialdehyde + NADPH + H+ (R01775, EC 1.1.1.3). Catalysed by homoserine dehydrogenase: L3J17_09160.
(4) L-Homoserine <=> O-Phospho-L-homoserine. Reaction R01771.
(5) O-Phospho-L-homoserine <=> L-Threonine. O-Phospho-L-homoserine + H2O <=> L-Threonine + Orthophosphate (R01466, EC 4.2.3.1). Catalysed by threonine synthase: thrC (L3J17_07830), thrC (L3J17_10785).

Reaction sequence 16 (genes listed for only part of it)
(1) Ammonia <=> L-Glutamine. ATP + L-Glutamate + Ammonia <=> ADP + Orthophosphate + L-Glutamine (R00253, EC 6.3.1.2). Catalysed by glutamine synthetase: L3J17_11685.
(2) L-Glutamine <=> Carbamoyl phosphate. 2 ATP + L-Glutamine + HCO3- + H2O <=> 2 ADP + Orthophosphate + L-Glutamate + Carbamoyl phosphate (R00575, EC 6.3.5.5). Catalysed by carbamoyl-phosphate synthase large subunit: carB (L3J17_08630); carbamoyl-phosphate synthase small subunit: carA (L3J17_08635).
(3) Carbamoyl phosphate <=> L-Citrulline. Carbamoyl phosphate + L-Ornithine <=> Orthophosphate + L-Citrulline (R01398, EC 2.1.3.3). Catalysed by ornithine carbamoyltransferase: argF (L3J17_05005).
(4) L-Citrulline <=> N-(L-Arginino)succinate. ATP + L-Citrulline + L-Aspartate <=> AMP + Diphosphate + N-(L-Arginino)succinate (R01954, EC 6.3.4.5). Catalysed by argininosuccinate synthase: L3J17_12425.
(5) N-(L-Arginino)succinate <=> L-Arginine. N-(L-Arginino)succinate <=> Fumarate + L-Arginine (R01086, EC 4.3.2.1). Catalysed by argininosuccinate lyase: argH (L3J17_03360).
(6) L-Arginine <=> CO2 + Ammonia. Reaction R13308.

Reaction sequence 17
(1) Dimethylallyl diphosphate + Isopentenyl diphosphate <=> Geranyl diphosphate. Dimethylallyl diphosphate + Isopentenyl diphosphate <=> Diphosphate + Geranyl diphosphate (R01658, EC 2.5.1.1). Catalysed by geranylgeranyl diphosphate synthase, type I: L3J17_02015.
(2) Geranyl diphosphate + Isopentenyl diphosphate <=> trans,trans-Farnesyl diphosphate. Geranyl diphosphate + Isopentenyl diphosphate <=> Diphosphate + trans,trans-Farnesyl diphosphate (R02003, EC 2.5.1.10). Catalysed by geranylgeranyl diphosphate synthase, type I: L3J17_02015.
(3) trans,trans-Farnesyl diphosphate + Isopentenyl diphosphate <=> Geranylgeranyl diphosphate. trans,trans-Farnesyl diphosphate + Isopentenyl diphosphate <=> Diphosphate + Geranylgeranyl diphosphate (R02061, EC 2.5.1.29). Catalysed by geranylgeranyl diphosphate synthase, type I: L3J17_02015.

Reaction sequence 18 (genes listed for only part of it)
(1) L-Valine <=> 3-Methyl-2-oxobutanoic acid. Reaction R01214 (ilvE, pabC), as in step 5 of reaction sequence 1.
(2) 3-Methyl-2-oxobutanoic acid <=> 2-Dehydropantoate. Reaction R01226.
(3) 2-Dehydropantoate <=> (R)-Pantoate. Reaction R02472.
(4) New starting compound: L-Aspartate <=> beta-Alanine. L-Aspartate <=> beta-Alanine + CO2 (R00489, EC 4.1.1.11). Catalysed by aspartate 1-decarboxylase: L3J17_10180.
(5) (R)-Pantoate + beta-Alanine <=> Pantothenate. ATP + (R)-Pantoate + beta-Alanine <=> AMP + Diphosphate + Pantothenate (R02473, EC 6.3.2.1). Catalysed by pantoate--beta-alanine ligase: panC (L3J17_09175).

Further reactions
  trans-Anhydromevalonate 5-phosphate <=> Isopentenyl phosphate. trans-Anhydromevalonate 5-phosphate <=> Isopentenyl phosphate + CO2 (R12895, EC 4.1.1.126). Catalysed by flavin prenyltransferase: L3J17_02855.
  2-Phosphoglycolate <=> Glycolate. 2-Phosphoglycolate + H2O <=> Glycolate + Orthophosphate (R01334, EC 3.1.3.18). Catalysed by phosphoglycolate phosphatase: L3J17_11060.
  Glycolate + Oxygen <=> Glyoxylate + Hydrogen peroxide (R00475, EC 1.1.3.15). Catalysed by glycolate dehydrogenase FAD-linked subunit: L3J17_12750; glycolate dehydrogenase iron-sulfur subunit: L3J17_12525.
  Glycine <=> L-Serine. 5,10-Methylenetetrahydrofolate + Glycine + H2O <=> Tetrahydrofolate + L-Serine (R00945, EC 2.1.2.1). Catalysed by glycine hydroxymethyltransferase: L3J17_05475.
  Hydroxypyruvate <=> D-Glycerate. D-Glycerate + NAD+ <=> Hydroxypyruvate + NADH + H+ (R01388, EC 1.1.1.26). Catalysed by glyoxylate reductase: L3J17_07980.
  Glycine <=> Ammonia. Glycine + Tetrahydrofolate + NAD+ <=> 5,10-Methylenetetrahydrofolate + Ammonia + CO2 + NADH + H+ (R01221, EC 1.4.1.27). Catalysed by glycine cleavage system P protein (glycine dehydrogenase) subunit 1: gcvPA (L3J17_08625); glycine cleavage system P protein (glycine dehydrogenase) subunit 2: gcvPB (L3J17_08620); dihydrolipoyl dehydrogenase: lpdA (L3J17_01810); glycine cleavage system T protein (aminomethyltransferase): gcvT (L3J17_05740); glycine cleavage system H protein: L3J17_05175, gcvH (L3J17_05735).
  Demethylmenaquinol <=> Menaquinol. Demethylmenaquinol + S-Adenosyl-L-methionine <=> Menaquinol + S-Adenosyl-L-homocysteine (R09736, EC 2.1.1.163). Catalysed by demethylmenaquinone methyltransferase / 2-methoxy-6-polyprenyl-1,4-benzoquinol methylase: ubiE (L3J17_01005).
  4-Hydroxybenzoate + all-trans-Polyprenyl diphosphate <=> 4-Hydroxy-3-polyprenylbenzoate. all-trans-Polyprenyl diphosphate + 4-Hydroxybenzoate <=> 4-Hydroxy-3-polyprenylbenzoate + Diphosphate (R05000, EC 2.5.1.39). Catalysed by 4-hydroxybenzoate polyprenyltransferase: ubiA (L3J17_12990).
  4-Hydroxy-3-polyprenylbenzoate <=> 2-Polyprenylphenol. 2-Polyprenylphenol + CO2 <=> 4-Hydroxy-3-polyprenylbenzoate (R04985, EC 4.1.1.98). Catalysed by 4-hydroxy-3-polyprenylbenzoate decarboxylase: L3J17_01010; flavin prenyltransferase: L3J17_02855.
  2-Methoxy-6-all-trans-polyprenyl-1,4-benzoquinol <=> 5-Methoxy-2-methyl-3-(all-trans-polyprenyl)benzene-1,4-diol. S-Adenosyl-L-methionine + 2-Methoxy-6-all-trans-polyprenyl-1,4-benzoquinol <=> S-Adenosyl-L-homocysteine + 5-Methoxy-2-methyl-3-(all-trans-polyprenyl)benzene-1,4-diol (R09737, EC 2.1.1.201). Catalysed by demethylmenaquinone methyltransferase / 2-methoxy-6-polyprenyl-1,4-benzoquinol methylase: ubiE.
  D-Fructose 6-phosphate <=> D-Mannose 6-phosphate. D-Mannose 6-phosphate <=> D-Fructose 6-phosphate (R00772, EC 5.3.1.8). Catalysed by mannose-1-phosphate guanylyltransferase / mannose-6-phosphate isomerase: L3J17_04080.
  D-Mannose 6-phosphate <=> D-Mannose 1-phosphate (R01818, EC 5.4.2.8). Catalysed by phosphomannomutase: L3J17_09720.
  D-Mannose 1-phosphate <=> GDP-mannose. GTP + D-Mannose 1-phosphate <=> Diphosphate + GDP-mannose (R00885, EC 2.7.7.13). Catalysed by mannose-1-phosphate guanylyltransferase: L3J17_14320; mannose-1-phosphate guanylyltransferase / mannose-6-phosphate isomerase: L3J17_04080.
  Indoleglycerol phosphate <=> Indole. Indoleglycerol phosphate <=> Indole + D-Glyceraldehyde 3-phosphate (R02340, EC 4.2.1.20). Catalysed by tryptophan synthase alpha chain: trpA; tryptophan synthase beta chain: trpB.
  L-Methionine <=> S-Adenosyl-L-methionine. Orthophosphate + Diphosphate + S-Adenosyl-L-methionine <=> ATP + L-Methionine + H2O (R00177, EC 2.5.1.6). Catalysed by S-adenosylmethionine synthetase: metK (L3J17_07815), L3J17_13495.
  Acetyl-CoA + Oxaloacetate <=> Citrate. Citrate + CoA <=> Acetyl-CoA + H2O + Oxaloacetate (R00351, EC 2.3.3.3). Catalysed by citrate (Re)-synthase: L3J17_04545.
  Citrate <=> cis-Aconitate. Citrate <=> cis-Aconitate + H2O (R01325, EC 4.2.1.3). Catalysed by aconitate hydratase: L3J17_08050.
  cis-Aconitate <=> Isocitrate. Isocitrate <=> cis-Aconitate + H2O (R01900, EC 4.2.1.3). Catalysed by aconitate hydratase: L3J17_08050.
  (S)-Malate <=> Oxaloacetate. (S)-Malate + NAD+ <=> Oxaloacetate + NADH + H+ (R00342, EC 1.1.1.37). Catalysed by malate dehydrogenase: mdh (L3J17_13620).
  Chorismate <=> Prephenate (R01715, EC 5.4.99.5). Catalysed by chorismate mutase / prephenate dehydratase: pheA (L3J17_01275).
  Prephenate <=> Phenylpyruvate. Prephenate <=> Phenylpyruvate + H2O + CO2 (R01373, EC 4.2.1.51). Catalysed by chorismate mutase / prephenate dehydratase: pheA.
  Phenylpyruvate <=> L-Phenylalanine. L-Phenylalanine + 2-Oxoglutarate <=> Phenylpyruvate + L-Glutamate (R00694, EC 2.6.1.1, 2.6.1.9). Catalysed by aspartate aminotransferase: L3J17_12755, L3J17_15650; histidinol-phosphate aminotransferase: hisC; aspartate aminotransferase: L3J17_14105.
  L-Arogenate <=> L-Phenylalanine. L-Arogenate <=> L-Phenylalanine + H2O + CO2 (R00691, EC 4.2.1.51). Catalysed by chorismate mutase / prephenate dehydratase: pheA.
  L-Histidine => Hercynine. L-Histidine + 3 S-Adenosyl-L-methionine + H+ <=> Hercynine + 3 S-Adenosyl-L-homocysteine (R01169, EC 2.1.1.44). Catalysed by L-histidine Nalpha-methyltransferase: egtD (L3J17_13845).

The pathway described above: Biosynthesis of secondary metabolites - Candidatus Jettenia sp.
KEGG pathway jet01110
Class: Pathway map
